Nucleotide metabolism - Bacteroides eggerthii
KEGG pathway beg01232
Organism: Bacteroides eggerthii (Prokaryotes > Bacteria > Bacteroidota > Bacteroides)
Projected from a reference pathway through KEGG orthologs, so not all of it need apply to this organism.
Class: Pathway map

Guanine ribonucleotide biosynthesis, IMP => GDP,GTP (module M00050, partly present)
1) IMP => Xanthosine 5'-phosphate. IMP + NAD+ + H2O <=> Xanthosine 5'-phosphate + NADH + H+ (R01130, EC 1.1.1.205). Catalysed by IMP dehydrogenase: guaB (INE88_01285).
2) Xanthosine 5'-phosphate => GMP. ATP + Xanthosine 5'-phosphate + Ammonia <=> AMP + Diphosphate + GMP (R01230, EC 6.3.5.2). Catalysed by GMP synthase (glutamine-hydrolysing): guaA (INE88_02885). Alternatively: ATP + Xanthosine 5'-phosphate + L-Glutamine + H2O <=> AMP + Diphosphate + GMP + L-Glutamate (R01231, EC 6.3.5.2). Catalysed by GMP synthase (glutamine-hydrolysing): guaA.
3) GMP <=> GDP. ATP + GMP <=> ADP + GDP (R00332, EC 2.7.4.8). Catalysed by guanylate kinase: gmk (INE88_00905).
4) GDP <=> GTP. Reaction R00330. No gene is listed for this step.

Adenine ribonucleotide degradation, AMP => Urate (module M00958, partly present)
1) AMP => IMP. Reaction R00181. No gene is listed for this step.
2) IMP => Inosine. IMP + H2O <=> Inosine + Orthophosphate (R01126, EC 3.1.3.5). Catalysed by 5'-nucleotidase: yfkN_1 (INE88_01351); 5'/3'-nucleotidase: surE (INE88_02543).
3) From the substrate of step 1: AMP => Adenosine. AMP + H2O <=> Adenosine + Orthophosphate (R00183, EC 3.1.3.5). Catalysed by 5'-nucleotidase: yfkN_1; 5'/3'-nucleotidase: surE.
4) Adenosine => Inosine. Adenosine + H2O <=> Inosine + Ammonia (R01560, EC 3.5.4.4). Catalysed by purine-nucleoside/S-methyl-5'-thioadenosine phosphorylase / adenosine deaminase: INE88_02765.
5) Inosine <=> Hypoxanthine. Inosine + Orthophosphate <=> Hypoxanthine + alpha-D-Ribose 1-phosphate (R01863, EC 2.4.2.1). Catalysed by purine-nucleoside phosphorylase: punA (INE88_00756); purine-nucleoside/S-methyl-5'-thioadenosine phosphorylase / adenosine deaminase: INE88_02765.
6) Hypoxanthine => Xanthine. Reaction R01768 or R01769. No gene is listed for this step.
7) Xanthine => Urate. Reaction R02103 or R02107. No gene is listed for this step.

Adenine ribonucleotide biosynthesis, IMP => ADP,ATP (module M00049, partly present)
1) IMP => N6-(1,2-Dicarboxyethyl)-AMP. GTP + IMP + L-Aspartate <=> GDP + Orthophosphate + N6-(1,2-Dicarboxyethyl)-AMP (R01135, EC 6.3.4.4). Catalysed by adenylosuccinate synthase: purA (INE88_00715).
2) N6-(1,2-Dicarboxyethyl)-AMP => AMP. N6-(1,2-Dicarboxyethyl)-AMP <=> Fumarate + AMP (R01083, EC 4.3.2.2). Catalysed by adenylosuccinate lyase: purB (INE88_01272).
3) AMP <=> ADP. ATP + AMP <=> 2 ADP (R00127, EC 2.7.4.3). Catalysed by adenylate kinase: adk (INE88_02767).
4) ADP <=> ATP. Reaction R00331. No gene is listed for this step.

Pyrimidine ribonucleotide biosynthesis, UMP => UDP/UTP,CDP/CTP (module M00052, partly present)
1) UMP <=> UDP. ATP + UMP <=> ADP + UDP (R00158, EC 2.7.4.22). Catalysed by uridylate kinase: pyrH (INE88_02317).
2) UDP <=> UTP. Reaction R00156. No gene is listed for this step.
3) UTP => CTP. ATP + UTP + Ammonia <=> ADP + Orthophosphate + CTP (R00571, EC 6.3.4.2). Catalysed by CTP synthase: pyrG (INE88_03650). Alternatively: ATP + UTP + L-Glutamine + H2O <=> ADP + Orthophosphate + CTP + L-Glutamate (R00573, EC 6.3.4.2). Catalysed by CTP synthase: pyrG.
4) CTP <=> CDP. Reaction R00570. No gene is listed for this step.

Guanine ribonucleotide degradation, GMP => Urate (module M00959, partly present)
1) GMP => Guanosine. GMP + H2O <=> Guanosine + Orthophosphate (R01227, EC 3.1.3.5). Catalysed by 5'-nucleotidase: yfkN_1; 5'/3'-nucleotidase: surE.
2) Guanosine <=> Guanine. Guanosine + Orthophosphate <=> Guanine + alpha-D-Ribose 1-phosphate (R02147, EC 2.4.2.1). Catalysed by purine-nucleoside phosphorylase: punA; purine-nucleoside/S-methyl-5'-thioadenosine phosphorylase / adenosine deaminase: INE88_02765.
3) Guanine => Xanthine. Guanine + H2O <=> Xanthine + Ammonia (R01676, EC 3.5.4.3). Catalysed by guanine deaminase: guaD (INE88_00249).
4) Xanthine => Urate. Reaction R02103 or R02107. No gene is listed for this step.

Further reactions
  ADP => dADP. dADP + Thioredoxin disulfide + H2O <=> Thioredoxin + ADP (R02017, EC 1.17.4.1). Catalysed by ribonucleoside-diphosphate reductase alpha chain: INE88_01141.
  GDP => dGDP. dGDP + Thioredoxin disulfide + H2O <=> GDP + Thioredoxin (R02019, EC 1.17.4.1). Catalysed by ribonucleoside-diphosphate reductase alpha chain: INE88_01141.
  CDP => dCDP. dCDP + Thioredoxin disulfide + H2O <=> Thioredoxin + CDP (R02024, EC 1.17.4.1). Catalysed by ribonucleoside-diphosphate reductase alpha chain: INE88_01141.
  UDP <=> dUDP. dUDP + Thioredoxin disulfide + H2O <=> Thioredoxin + UDP (R02018, EC 1.17.4.1). Catalysed by ribonucleoside-diphosphate reductase alpha chain: INE88_01141.
  dUTP => dUMP. dUTP + H2O <=> dUMP + Diphosphate (R02100, EC 3.6.1.23). Catalysed by dUTP diphosphatase: dut (INE88_01603).
  dUMP => dTMP. dUMP + 5,10-Methylenetetrahydrofolate <=> Dihydrofolate + dTMP (R02101, EC 2.1.1.45). Catalysed by thymidylate synthase: thyA (INE88_00951).
  AMP => Adenine. AMP + H2O <=> Adenine + D-Ribose 5-phosphate (R00182, EC 3.2.2.4). Catalysed by AMP nucleosidase: amn (INE88_03838).
  Adenine <=> AMP. AMP + Diphosphate <=> Adenine + 5-Phospho-alpha-D-ribose 1-diphosphate (R00190, EC 2.4.2.7). Catalysed by adenine phosphoribosyltransferase: apt (INE88_01737).
  Hypoxanthine => IMP. IMP + Diphosphate <=> Hypoxanthine + 5-Phospho-alpha-D-ribose 1-diphosphate (R01132, EC 2.4.2.8). Catalysed by hypoxanthine phosphoribosyltransferase: hpt (INE88_02768).
  dGTP => Deoxyguanosine. dGTP + H2O <=> Deoxyguanosine + Triphosphate (R01856, EC 3.1.5.1). Catalysed by dGTPase: dgt (INE88_01604).
  dGMP => Deoxyguanosine. dGMP + H2O <=> Deoxyguanosine + Orthophosphate (R01968, EC 3.1.3.5). Catalysed by 5'-nucleotidase: yfkN_1; 5'/3'-nucleotidase: surE.
  Deoxyguanosine <=> Guanine. Deoxyguanosine + Orthophosphate <=> Guanine + 2-Deoxy-D-ribose 1-phosphate (R01969, EC 2.4.2.1). Catalysed by purine-nucleoside phosphorylase: punA.
  Guanine => GMP. GMP + Diphosphate <=> Guanine + 5-Phospho-alpha-D-ribose 1-diphosphate (R01229, EC 2.4.2.22, 2.4.2.8). Catalysed by hypoxanthine phosphoribosyltransferase: hpt; xanthine phosphoribosyltransferase: INE88_03701.
  dGMP <=> dGDP. ATP + dGMP <=> ADP + dGDP (R02090, EC 2.7.4.8). Catalysed by guanylate kinase: gmk.
  Uracil => UMP. UMP + Diphosphate <=> Uracil + 5-Phospho-alpha-D-ribose 1-diphosphate (R00966, EC 2.4.2.9). Catalysed by uracil phosphoribosyltransferase: upp (INE88_01946).
  UMP => Uridine. UMP + H2O <=> Uridine + Orthophosphate (R00963, EC 3.1.3.5). Catalysed by 5'-nucleotidase: yfkN_1; 5'/3'-nucleotidase: surE.
  Uridine => UMP. ATP + Uridine <=> ADP + UMP (R00964, EC 2.7.1.48). Catalysed by uridine kinase: udk (INE88_00563), INE88_01990.
  Uridine => UMP. GTP + Uridine <=> GDP + UMP (R00968, EC 2.7.1.48). Catalysed by uridine kinase: udk, INE88_01990.
  Uridine <=> Uracil. Uridine + Orthophosphate <=> Uracil + alpha-D-Ribose 1-phosphate (R01876, EC 2.4.2.3). Catalysed by uridine phosphorylase: deoD (INE88_03115).
  CMP => Cytidine. CMP + H2O <=> Cytidine + Orthophosphate (R00511, EC 3.1.3.5). Catalysed by 5'-nucleotidase: yfkN_1; 5'/3'-nucleotidase: surE.
  Cytidine => CMP. ATP + Cytidine <=> ADP + CMP (R00513, EC 2.7.1.48). Catalysed by uridine kinase: udk, INE88_01990.
  CMP <=> CDP. ATP + CMP <=> ADP + CDP (R00512, EC 2.7.4.25). Catalysed by CMP/dCMP kinase: cmk (INE88_00968).
  Cytidine => CMP. GTP + Cytidine <=> GDP + CMP (R00517, EC 2.7.1.48). Catalysed by uridine kinase: udk, INE88_01990.
  Cytidine => Uridine. Cytidine + H2O <=> Uridine + Ammonia (R01878, EC 3.5.4.5). Catalysed by cytidine deaminase: cdd (INE88_04164).
  dCMP => dUMP. dCMP + H2O <=> dUMP + Ammonia (R01663, EC 3.5.4.12). Catalysed by dCMP deaminase: ribD_2 (INE88_02851).
  dUMP => Deoxyuridine. dUMP + H2O <=> Deoxyuridine + Orthophosphate (R02102, EC 3.1.3.5). Catalysed by 5'-nucleotidase: yfkN_1; 5'/3'-nucleotidase: surE.
  Deoxyuridine => dUMP. ATP + Deoxyuridine <=> ADP + dUMP (R02099, EC 2.7.1.21). Catalysed by thymidine kinase: tdk (INE88_02288).
  dCMP => Deoxycytidine. dCMP + H2O <=> Deoxycytidine + Orthophosphate (R01664, EC 3.1.3.5). Catalysed by 5'-nucleotidase: yfkN_1; 5'/3'-nucleotidase: surE.
  dCMP <=> dCDP. ATP + dCMP <=> ADP + dCDP (R01665, EC 2.7.4.25). Catalysed by CMP/dCMP kinase: cmk.
  Deoxycytidine => Deoxyuridine. Deoxycytidine + H2O <=> Deoxyuridine + Ammonia (R02485, EC 3.5.4.5). Catalysed by cytidine deaminase: cdd.
  dTMP => Thymidine. dTMP + H2O <=> Thymidine + Orthophosphate (R01569, EC 3.1.3.5). Catalysed by 5'-nucleotidase: yfkN_1; 5'/3'-nucleotidase: surE.
  Thymidine => dTMP. ATP + Thymidine <=> ADP + dTMP (R01567, EC 2.7.1.21). Catalysed by thymidine kinase: tdk.
  dTTP => dTMP. dTTP + H2O <=> dTMP + Diphosphate (R11323, EC 3.6.1.-). Catalysed by nucleoside triphosphate pyrophosphatase: maf (INE88_00640).
  Adenosine <=> Adenine. Adenosine + Orthophosphate <=> Adenine + alpha-D-Ribose 1-phosphate (R01561, EC 2.4.2.1). Catalysed by purine-nucleoside phosphorylase: punA; purine-nucleoside/S-methyl-5'-thioadenosine phosphorylase / adenosine deaminase: INE88_02765.
  Xanthine => Xanthosine 5'-phosphate. Xanthosine 5'-phosphate + Diphosphate <=> Xanthine + 5-Phospho-alpha-D-ribose 1-diphosphate (R02142, EC 2.4.2.22, 2.4.2.8). Catalysed by hypoxanthine phosphoribosyltransferase: hpt; xanthine phosphoribosyltransferase: INE88_03701.
  Xanthosine 5'-phosphate => Xanthosine. Xanthosine 5'-phosphate + H2O <=> Xanthosine + Orthophosphate (R02719, EC 3.1.3.5). Catalysed by 5'-nucleotidase: yfkN_1; 5'/3'-nucleotidase: surE.
  Xanthosine <=> Xanthine. Xanthosine + Orthophosphate <=> Xanthine + alpha-D-Ribose 1-phosphate (R02297, EC 2.4.2.1). Catalysed by purine-nucleoside phosphorylase: punA.
  ATP => dATP. ATP + Formate <=> dATP + CO2 + H2O (R11634, EC 1.1.98.6). Catalysed by ribonucleoside-triphosphate reductase (formate): nrdD (INE88_04142).
  GTP => dGTP. GTP + Formate <=> dGTP + CO2 + H2O (R11633, EC 1.1.98.6). Catalysed by ribonucleoside-triphosphate reductase (formate): nrdD.
  UTP => UMP. UTP + H2O <=> UMP + Diphosphate (R00662, EC 3.6.1.-). Catalysed by nucleoside triphosphate pyrophosphatase: maf.
  UTP => dUTP. UTP + Formate <=> dUTP + CO2 + H2O (R11635, EC 1.1.98.6). Catalysed by ribonucleoside-triphosphate reductase (formate): nrdD.
  CTP => CMP. CTP + H2O <=> CMP + Diphosphate (R00515, EC 3.6.1.-). Catalysed by nucleoside triphosphate pyrophosphatase: maf.
  CTP => dCTP. CTP + Formate <=> dCTP + CO2 + H2O (R11636, EC 1.1.98.6). Catalysed by ribonucleoside-triphosphate reductase (formate): nrdD.
  XTP => Xanthosine 5'-phosphate. XTP + H2O <=> Xanthosine 5'-phosphate + Diphosphate (R02720, EC 3.6.1.66). Catalysed by XTP/dITP diphosphohydrolase: INE88_01753.
  dITP => 2'-Deoxyinosine 5'-phosphate. dITP + H2O <=> 2'-Deoxyinosine 5'-phosphate + Diphosphate (R03531, EC 3.6.1.66). Catalysed by XTP/dITP diphosphohydrolase: INE88_01753.
  2'-Deoxyinosine 5'-phosphate => Deoxyinosine. 2'-Deoxyinosine 5'-phosphate + H2O <=> Deoxyinosine + Orthophosphate (R12958, EC 3.1.3.5). Catalysed by 5'-nucleotidase: yfkN_1; 5'/3'-nucleotidase: surE.
  Deoxyinosine <=> Hypoxanthine. Deoxyinosine + Orthophosphate <=> Hypoxanthine + 2-Deoxy-D-ribose 1-phosphate (R02748, EC 2.4.2.1). Catalysed by purine-nucleoside phosphorylase: punA.
  dAMP <=> dADP. ATP + dAMP <=> ADP + dADP (R01547, EC 2.7.4.3). Catalysed by adenylate kinase: adk.
  dAMP => Deoxyadenosine. dAMP + H2O <=> Deoxyadenosine + Orthophosphate (R02088, EC 3.1.3.5). Catalysed by 5'-nucleotidase: yfkN_1; 5'/3'-nucleotidase: surE.
  Deoxyadenosine <=> Adenine. Deoxyadenosine + Orthophosphate <=> Adenine + 2-Deoxy-D-ribose 1-phosphate (R02557, EC 2.4.2.1). Catalysed by purine-nucleoside phosphorylase: punA.
